Cardiolipin Biosynthesis CL(a-13:0/20:0/20:0/24:0) (SMP0245940)

Organism: Homo sapiens
Category: Metabolic

Summary:
Cardiolipin (CL) is an important component of the inner mitochondrial membrane where it constitutes about 20% of the total lipid composition. It is essential for the optimal function of numerous enzymes that are involved in mitochondrial energy metabolism (Wikipedia). Cardiolipin biosynthesis occurs mainly in the mitochondria, but there also exists an alternative synthesis route for CDP-diacylglycerol that takes place in the endoplasmic reticulum. This second route may supplement this pathway. All membrane-localized enzymes are coloured dark green in the image. First, dihydroxyacetone phosphate (or glycerone phosphate) from glycolysis is used by the cytosolic enzyme glycerol-3-phosphate dehydrogenase [NAD(+)] to synthesize sn-glycerol 3-phosphate. Second, the mitochondrial outer membrane enzyme glycerol-3-phosphate acyltransferase esterifies an acyl-group to the sn-1 position of sn-glycerol 3-phosphate to form 1-acyl-sn-glycerol 3-phosphate (lysophosphatidic acid or LPA). Third, the enzyme 1-acyl-sn-glycerol-3-phosphate acyltransferase converts LPA into phosphatidic acid (PA or 1,2-diacyl-sn-glycerol 3-phosphate) by esterifying an acyl-group to the sn-2 position of the glycerol backbone. PA is then transferred to the inner mitochondrial membrane to continue cardiolipin synthesis. Fourth, magnesium-dependent phosphatidate cytidylyltransferase catalyzes the conversion of PA into CDP-diacylglycerol. Fifth, CDP-diacylglycerol--glycerol-3-phosphate 3-phosphatidyltransferase synthesizes phosphatidylglycerophosphate (PGP). Sixth, phosphatidylglycerophosphatase and protein-tyrosine phosphatase dephosphorylates PGP to form phosphatidylglycerol (PG). Last, cardiolipin synthase catalyzes the synthesis of cardiolipin by transferring a phosphatidyl group from a second CDP-diacylglycerol to PG. It requires a divalent metal cation cofactor.

Proteins:
Glycerol-3-phosphate dehydrogenase [NAD(+)], cytoplasmic (GPD1, P21695); 1-Acyl-sn-glycerol-3-phosphate acyltransferase epsilon (AGPAT5, Q9NUQ2); Phosphatidate cytidylyltransferase 2 (CDS2, O95674); CDP-diacylglycerol--glycerol-3-phosphate 3-phosphatidyltransferase, mitochondrial (PGS1, Q32NB8); Phosphatidylglycerophosphatase and protein-tyrosine phosphatase 1 (PTPMT1, Q8WUK0); Cardiolipin synthase (CRLS1, Q9UJA2); Glycerol-3-phosphate acyltransferase

Genes in the diagram:
GPAM

Metabolites:
Anteisotridecanoyl-CoA; CDP-DG(20:0/24:0); Coenzyme A; Cytidine monophosphate; Cytidine triphosphate; Dihydroxyacetone phosphate; Eicosanoyl-CoA; Glycerol 3-phosphate; Hydrogen Ion; LysoPA(a-13:0/0:0); NAD; NADH; PG(16:0/16:0); Phosphate; Pyrophosphate; Water

Reactions among these elements:
1. Dihydroxyacetone phosphate + NADH => Glycerol 3-phosphate + NAD; catalyst: Glycerol-3-phosphate dehydrogenase [NAD(+)], cytoplasmic (GPD1)
2. Anteisotridecanoyl-CoA + Glycerol 3-phosphate => Coenzyme A + LysoPA(a-13:0/0:0); catalyst: Glycerol-3-phosphate acyltransferase (GPAM)

References:
PMID 16678169, PMID 21173190, PMID 22409430, PMID 16460752, PMID 24549054, PMID 7772607, PMID 14702039, PMID 17974005